AGORA 1.03 Bifidobacterium breve UCC2003 (NCIMB8807): Vitamin B6 metabolism
Organism: Bifidobacterium breve UCC2003 (NCIMB8807)
7 reactions and 6 genes.

reaction | equation | compartment | EC | gene rule | PMID
E4PD: Erythrose 4-phosphate dehydrogenase | D-Erythrose 4-phosphate + H2O + NAD+ <-> 4-Phospho-D-erythronate + 2 H+ + NADH | cytosol | 1.2.1.72 | 326426.7.peg.1343 | -
PLPS: Pyridoxine biosynthesis glutamine amidotransferase | Glyceraldehyde 3-phosphate + L-glutamine + D-ribulose 5-phosphate(2-) -> L-glutamate(1-) + 3 H2O + H+ + phosphate + Pyridoxal 5-phosphate | cytosol | - | 326426.7.peg.608 or 326426.7.peg.609 | -
OHPBAT: O-Phospho-4-hydroxy-L-threonine:2-oxoglutarate aminotransferase | L-glutamate(1-) + 2-Oxo-3-hydroxy-4-phosphobutanoate <-> 2-Oxoglutarate + O-Phospho-4-hydroxy-L-threonine | cytosol | 2.6.1.52 | 326426.7.peg.1701 | -
4HTHRS: 4-Hydroxy-L-threonine synthase | H2O + O-Phospho-4-hydroxy-L-threonine -> 4-Hydroxy-L-threonine + phosphate | cytosol | 4.2.3, 4.2.3.1 | 326426.7.peg.794 | -
PYDAMK: Pyridoxamine Kinase | ATP + Pyridoxamine -> ADP + H+ + Pyridoxamine 5-phosphate | cytosol | 2.7.1.35 | 326426.7.peg.891 | -
PYDXK: Pyridoxal Kinase | ATP + Pyridoxal -> ADP + H+ + Pyridoxal 5-phosphate | cytosol | 2.7.1.35 | 326426.7.peg.891 | -
PYDXNK: Pyridoxine Kinase | ATP + Pyridoxine -> ADP + H+ + Pyridoxine 5-phosphate | cytosol | 2.7.1.35 | 326426.7.peg.891 | -